Beta oxidation of even-chain fatty acids (mitochondrial) in Homo sapiens
Subsystem of SR (SysBioChalmers/EnzymeConstrained_humanModels), a genome-scale metabolic model of Homo sapiens. It holds 59 reactions and 12 genes.

1. Medium-Chain Acyl Coenzyme A Dehydrogenase (HMR_3107), EC 1.3.8.7, 1.3.8.8, 1.3.8.9, 1.3.99.-
   docosanoyl-CoA + FAD → (2E)-docosenoyl-CoA + FADH2  (mitochondria)
   Genes: ACADVL or ACADM or ACAD9

2. Enoyl Coenzyme A Hydratase (HMR_3108), EC 4.2.1.17
   (2E)-docosenoyl-CoA + H2O → 3-hydroxydocosanoyl-CoA  (mitochondria)
   Genes: HADHA and EHHADH and ECHS1

3. 3-Hydroxyacyl Coenzyme A Dehydrogenase (HMR_3109), EC 1.1.1.35, 1.1.1.211
   3-hydroxydocosanoyl-CoA + NAD+ → 3-oxodocosanoyl-CoA + H+ + NADH  (mitochondria)
   Genes: HSD17B10 and HADHA and HADH

4. Acetyl Coenzyme A C-Acyltransferase (HMR_3110), EC 2.3.1.16, 1.1.1.211
   3-oxodocosanoyl-CoA + CoA → acetyl-CoA + eicosanoyl-CoA  (mitochondria)
   Genes: HADHA and HADHB and ACAA2

5. Medium-Chain Acyl Coenzyme A Dehydrogenase (HMR_3111), EC 1.3.8.7, 1.3.8.8, 1.3.8.9, 1.3.99.-
   eicosanoyl-CoA + FAD → (2E)-eicosenoyl-CoA + FADH2  (mitochondria)
   Genes: ACADVL or ACADM or ACAD9

6. Enoyl Coenzyme A Hydratase (HMR_3112), EC 4.2.1.17
   (2E)-eicosenoyl-CoA + H2O → 3-hydroxyeicosanoyl-CoA  (mitochondria)
   Genes: HADHA and EHHADH and ECHS1

7. 3-Hydroxyacyl Coenzyme A Dehydrogenase (HMR_3113), EC 1.1.1.35, 1.1.1.211
   3-hydroxyeicosanoyl-CoA + NAD+ → 3-oxoeicosanoyl-CoA + H+ + NADH  (mitochondria)
   Genes: HSD17B10 and HADHA and HADH

8. Acetyl Coenzyme A C-Acyltransferase (HMR_3114), EC 2.3.1.16, 1.1.1.211
   3-oxoeicosanoyl-CoA + CoA → acetyl-CoA + stearoyl-CoA  (mitochondria)
   Genes: HADHA and HADHB and ACAA2

9. Medium-Chain Acyl Coenzyme A Dehydrogenase (HMR_3115), EC 1.3.8.7, 1.3.8.8, 1.3.8.9, 1.3.99.-
   FAD + stearoyl-CoA → (2E)-octadecenoyl-CoA + FADH2  (mitochondria)
   Genes: ACADVL or ACADM or ACAD9

10. Enoyl Coenzyme A Hydratase (HMR_3116), EC 4.2.1.17
   (2E)-octadecenoyl-CoA + H2O → 3-hydroxyoctadecanoyl-CoA  (mitochondria)
   Genes: HADHA and EHHADH and ECHS1

11. 3-Hydroxyacyl Coenzyme A Dehydrogenase (HMR_3117), EC 1.1.1.35, 1.1.1.211
   3-hydroxyoctadecanoyl-CoA + NAD+ → 3-oxooctadecanoyl-CoA + H+ + NADH  (mitochondria)
   Genes: HSD17B10 and HADHA and HADH

12. HMR_3118, EC 2.3.1.16, 1.1.1.211
   3-oxooctadecanoyl-CoA + CoA → acetyl-CoA + palmitoyl-CoA  (mitochondria)
   Genes: HADHA and HADHB and ACAA2

13. HMR_3121, EC 1.3.8.7, 1.3.8.8, 1.3.8.9, 1.3.99.-
   FAD + palmitoyl-CoA → (2E)-hexadecenoyl-CoA + FADH2  (mitochondria)
   Genes: ACADVL or ACADM or ACAD9
   Evidence: PMID 13295225, 1540149

14. HMR_3122, EC 4.2.1.17
   (2E)-hexadecenoyl-CoA + H2O → (S)-3-hydroxyhexadecanoyl-CoA  (mitochondria)
   Genes: HADHA and EHHADH and ECHS1
   Evidence: PMID 8012501, 8188243, 1550553

15. HMR_3123, EC 1.1.1.35, 1.1.1.211
   (S)-3-hydroxyhexadecanoyl-CoA + NAD+ → 3-oxopalmitoyl-CoA + H+ + NADH  (mitochondria)
   Genes: HSD17B10 and HADHA and HADH
   Evidence: PMID 10231530, 10329704, 1550553, 1651711, 7150615, 8188243, 8687463, 9553139

16. HMR_3125, EC 2.3.1.16, 1.1.1.211
   3-oxopalmitoyl-CoA + CoA → acetyl-CoA + myristoyl-CoA  (mitochondria)
   Genes: HADHA and HADHB and ACAA2
   Evidence: PMID 10706581, 1121274, 1679347, 3194209, 6378901, 8241273

17. Medium-Chain Acyl Coenzyme A Dehydrogenase (HMR_3128), EC 1.3.8.7, 1.3.8.8, 1.3.8.9, 1.3.99.-
   FAD + myristoyl-CoA → (2E)-tetradecenoyl-CoA + FADH2  (mitochondria)
   Genes: ACADVL or ACADM or ACAD9
   Evidence: PMID 13295225, 1540149

18. HMR_3129, EC 4.2.1.17
   (2E)-tetradecenoyl-CoA + H2O → (S)-3-hydroxytetradecanoyl-CoA  (mitochondria)
   Genes: HADHA and EHHADH and ECHS1
   Evidence: PMID 8012501, 8188243, 1550553

19. HMR_3130, EC 1.1.1.35, 1.1.1.211
   (S)-3-hydroxytetradecanoyl-CoA + NAD+ → 3-oxotetradecanoyl-CoA + H+ + NADH  (mitochondria)
   Genes: HSD17B10 and HADHA and HADH
   Evidence: PMID 10231530, 10329704, 1550553, 1651711, 7150615, 8188243, 8687463, 9553139

20. HMR_3132, EC 2.3.1.16, 1.1.1.211
   3-oxotetradecanoyl-CoA + CoA → acetyl-CoA + lauroyl-CoA  (mitochondria)
   Genes: HADHA and HADHB and ACAA2
   Evidence: PMID 1121274, 1679347, 3194209, 6378901, 8241273, 1550553

21. HMR_3135, EC 1.3.8.7, 1.3.8.8, 1.3.8.9, 1.3.99.-
   FAD + lauroyl-CoA → (2E)-dodecenoyl-CoA + FADH2  (mitochondria)
   Genes: ACADVL or ACADM or ACAD9
   Evidence: PMID 13295225, 1540149

22. HMR_3136, EC 4.2.1.17
   (2E)-dodecenoyl-CoA + H2O → (S)-3-hydroxydodecanoyl-CoA  (mitochondria)
   Genes: HADHA and EHHADH and ECHS1
   Evidence: PMID 8012501, 8188243, 13295248

23. HMR_3137, EC 1.1.1.35, 1.1.1.211
   (S)-3-hydroxydodecanoyl-CoA + NAD+ → 3-oxododecanoyl-CoA + H+ + NADH  (mitochondria)
   Genes: HSD17B10 and HADHA and HADH
   Evidence: PMID 10231530, 10329704, 1550553, 1651711, 7150615, 8188243, 8687463, 9553139

24. HMR_3139, EC 2.3.1.16, 1.1.1.211
   3-oxododecanoyl-CoA + CoA → acetyl-CoA + decanoyl-CoA  (mitochondria)
   Genes: HADHA and HADHB and ACAA2
   Evidence: PMID 1121274, 1679347, 3194209, 6378901, 8241273, 1550553

25. HMR_3142, EC 1.3.8.7, 1.3.99.-
   decanoyl-CoA + FAD → (2E)-decenoyl-CoA + FADH2  (mitochondria)
   Genes: ACADM or ACAD9
   Evidence: PMID 13295225, 3597357

26. HMR_3143, EC 4.2.1.17
   (2E)-decenoyl-CoA + H2O → (S)-hydroxydecanoyl-CoA  (mitochondria)
   Genes: HADHA and EHHADH and ECHS1
   Evidence: PMID 8012501, 8188243, 13295248

27. HMR_3144, EC 1.1.1.35, 1.1.1.211
   (S)-hydroxydecanoyl-CoA + NAD+ → 3-oxodecanoyl-CoA + H+ + NADH  (mitochondria)
   Genes: HSD17B10 and HADHA and HADH
   Evidence: PMID 10231530, 10329704, 1550553, 1651711, 7150615, 8188243, 8687463, 9553139

28. HMR_3146, EC 2.3.1.16, 1.1.1.211
   3-oxodecanoyl-CoA + CoA → acetyl-CoA + octanoyl-CoA  (mitochondria)
   Genes: HADHA and HADHB and ACAA2
   Evidence: PMID 1121274, 1679347, 3194209, 6378901, 8241273, 1550553

29. Medium-Chain Acyl Coenzyme A Dehydrogenase (HMR_3149), EC 1.3.8.7, 1.3.99.-
   FAD + octanoyl-CoA → (2E)-octenoyl-CoA + FADH2  (mitochondria)
   Genes: ACADM or ACAD9
   Evidence: PMID 13295225, 3597357

30. HMR_3150, EC 4.2.1.17
   (2E)-octenoyl-CoA + H2O → (S)-hydroxyoctanoyl-CoA  (mitochondria)
   Genes: HADHA and EHHADH and ECHS1
   Evidence: PMID 8012501, 8188243, 13295248

31. HMR_3151, EC 1.1.1.35, 1.1.1.211
   (S)-hydroxyoctanoyl-CoA + NAD+ → 3-oxooctanoyl-CoA + H+ + NADH  (mitochondria)
   Genes: HSD17B10 and HADHA and HADH
   Evidence: PMID 10231530, 10329704, 1550553, 1651711, 7150615, 8188243, 8687463, 9553139

32. HMR_3153, EC 2.3.1.16, 1.1.1.211
   3-oxooctanoyl-CoA + CoA → acetyl-CoA + hexanoyl-CoA  (mitochondria)
   Genes: HADHA and HADHB and ACAA2
   Evidence: PMID 1121274, 1679347, 3194209, 6378901, 8241273, 1550553

33. HMR_3156, EC 1.3.8.5
   FAD + hexanoyl-CoA → (2E)-hexenoyl-CoA + FADH2  (mitochondria)
   Genes: ACADSB
   Evidence: PMID 13295225, 3597357

34. HMR_3157, EC 4.2.1.17
   (2E)-hexenoyl-CoA + H2O → (S)-hydroxyhexanoyl-CoA  (mitochondria)
   Genes: HADHA and EHHADH and ECHS1
   Evidence: PMID 8012501, 8188243

35. HMR_3158, EC 1.1.1.35, 1.1.1.211
   (S)-hydroxyhexanoyl-CoA + NAD+ → 3-oxohexanoyl-CoA + H+ + NADH  (mitochondria)
   Genes: HSD17B10 and HADHA and HADH
   Evidence: PMID 10231530, 10329704, 1550553, 1651711, 7150615, 8188243, 8687463, 9553139

36. HMR_3160, EC 2.3.1.16, 1.1.1.211
   3-oxohexanoyl-CoA + CoA → acetyl-CoA + butyryl-CoA  (mitochondria)
   Genes: HADHA and HADHB and ACAA2
   Evidence: PMID 10806397, 1121274, 1679347, 1735445, 1979337, 2048733, 3194209, 6378901, 8241273, 1550553

37. Enoyl Coenzyme A Hydratase (HMR_3398), EC 4.2.1.17, 1.1.1.35, 1.1.1.211, 1.3.8.7, 1.3.8.8, 1.3.8.9, 2.3.1.16
   (9E)-tetradecenoyl-CoA + 6 CoA + 5 FAD + 6 H2O + 6 NAD+ → 7 acetyl-CoA + 5 FADH2 + 6 H+ + 6 NADH  (mitochondria)
   Genes: ACAA1 or HSD17B10 or ACADVL or HADHA or ACADM or ECHS1 or HADHB or HADH or ACAA2 or ACAD9

38. Enoyl Coenzyme A Hydratase (HMR_3406), EC 4.2.1.17, 1.1.1.35, 1.1.1.211, 1.3.8.7, 1.3.8.8, 1.3.8.9, 2.3.1.16
   (13Z)-octadecenoyl-CoA + 8 CoA + 7 FAD + 8 H2O + 8 NAD+ → 9 acetyl-CoA + 7 FADH2 + 8 H+ + 8 NADH  (mitochondria)
   Genes: ACAA1 or HSD17B10 or ACADVL or HADHA or ACADM or ECHS1 or HADHB or HADH or ACAA2 or ACAD9

39. Enoyl Coenzyme A Hydratase (HMR_3407), EC 4.2.1.17, 1.1.1.35, 1.1.1.211, 1.3.8.7, 1.3.8.8, 1.3.8.9, 2.3.1.16
   (9E)-octadecenoyl-CoA + 8 CoA + 7 FAD + 8 H2O + 8 NAD+ → 9 acetyl-CoA + 7 FADH2 + 8 H+ + 8 NADH  (mitochondria)
   Genes: ACAA1 or HSD17B10 or ACADVL or HADHA or ACADM or ECHS1 or HADHB or HADH or ACAA2 or ACAD9

40. Enoyl Coenzyme A Hydratase (HMR_3408), EC 4.2.1.17, 1.1.1.35, 1.1.1.211, 1.3.8.7, 1.3.8.8, 1.3.8.9, 2.3.1.16
   (7Z)-octadecenoyl-CoA + 8 CoA + 7 FAD + 8 H2O + 8 NAD+ → 9 acetyl-CoA + 7 FADH2 + 8 H+ + 8 NADH  (mitochondria)
   Genes: ACAA1 or HSD17B10 or ACADVL or HADHA or ACADM or ECHS1 or HADHB or HADH or ACAA2 or ACAD9

41. Enoyl Coenzyme A Hydratase (HMR_3409), EC 4.2.1.17, 1.1.1.35, 1.1.1.211, 1.3.8.7, 1.3.8.8, 1.3.8.9, 2.3.1.16
   (6Z,9Z)-octadecadienoyl-CoA + 8 CoA + 6 FAD + 8 H2O + 8 NAD+ → 9 acetyl-CoA + 6 FADH2 + 8 H+ + 8 NADH  (mitochondria)
   Genes: ACAA1 or HSD17B10 or ACADVL or HADHA or ACADM or ECHS1 or HADHB or HADH or ACAA2 or ACAD9

42. Enoyl Coenzyme A Hydratase (HMR_3411), EC 4.2.1.17, 1.1.1.35, 1.1.1.211, 1.3.8.7, 1.3.8.8, 1.3.8.9, 2.3.1.16
   9-eicosenoyl-CoA + 9 CoA + 8 FAD + 9 H2O + 9 NAD+ → 10 acetyl-CoA + 8 FADH2 + 9 H+ + 9 NADH  (mitochondria)
   Genes: ACAA1 or HSD17B10 or ACADVL or HADHA or ACADM or ECHS1 or HADHB or HADH or ACAA2 or ACAD9

43. Enoyl Coenzyme A Hydratase (HMR_3413), EC 4.2.1.17, 1.1.1.35, 1.1.1.211, 1.3.8.7, 1.3.8.8, 1.3.8.9, 2.3.1.16
   (8Z,11Z)-eicosadienoyl-CoA + 9 CoA + 7 FAD + 9 H2O + 9 NAD+ → 10 acetyl-CoA + 7 FADH2 + 9 H+ + 9 NADH  (mitochondria)
   Genes: ACAA1 or HSD17B10 or ACADVL or HADHA or ACADM or ECHS1 or HADHB or HADH or ACAA2 or ACAD9

44. Enoyl Coenzyme A Hydratase (HMR_3414), EC 4.2.1.17, 1.1.1.35, 1.1.1.211, 1.3.8.7, 1.3.8.8, 1.3.8.9, 2.3.1.16
   (5Z,8Z,11Z)-eicosatrienoyl-CoA + 9 CoA + 6 FAD + 9 H2O + 9 NAD+ → 10 acetyl-CoA + 6 FADH2 + 9 H+ + 9 NADH  (mitochondria)
   Genes: ACAA1 or HSD17B10 or ACADVL or HADHA or ACADM or ECHS1 or HADHB or HADH or ACAA2 or ACAD9

45. Enoyl Coenzyme A Hydratase (HMR_3416), EC 4.2.1.17, 1.1.1.35, 1.1.1.211, 1.3.8.7, 1.3.8.8, 1.3.8.9, 2.3.1.16
   (11Z)-docosenoyl-CoA + 10 CoA + 9 FAD + 10 H2O + 10 NAD+ → 11 acetyl-CoA + 9 FADH2 + 10 H+ + 10 NADH  (mitochondria)
   Genes: ACAA1 or HSD17B10 or ACADVL or HADHA or ACADM or ECHS1 or HADHB or HADH or ACAA2 or ACAD9

46. Enoyl Coenzyme A Hydratase (HMR_3421), EC 4.2.1.17, 1.1.1.35, 1.1.1.211, 1.3.8.7, 1.3.8.8, 1.3.8.9, 2.3.1.16
   (7Z,10Z,13Z,16Z)-docosatetraenoyl-CoA + 10 CoA + 6 FAD + 10 H2O + 10 NAD+ → 11 acetyl-CoA + 6 FADH2 + 10 H+ + 10 NADH  (mitochondria)
   Genes: ACAA1 or HSD17B10 or ACADVL or HADHA or ACADM or ECHS1 or HADHB or HADH or ACAA2 or ACAD9

47. Enoyl Coenzyme A Hydratase (HMR_3422), EC 4.2.1.17, 1.1.1.35, 1.1.1.211, 1.3.8.7, 1.3.8.8, 1.3.8.9, 2.3.1.16
   (4Z,7Z,10Z,13Z,16Z)-docosapentaenoyl-CoA + 10 CoA + 5 FAD + 10 H2O + 10 NAD+ → 11 acetyl-CoA + 5 FADH2 + 10 H+ + 10 NADH  (mitochondria)
   Genes: ACAA1 or HSD17B10 or ACADVL or HADHA or ACADM or ECHS1 or HADHB or HADH or ACAA2 or ACAD9

48. Enoyl Coenzyme A Hydratase (HMR_3423), EC 4.2.1.17, 1.1.1.35, 1.1.1.211, 1.3.8.7, 1.3.8.8, 1.3.8.9, 2.3.1.16
   (11Z,14Z)-eicosadienoyl-CoA + 9 CoA + 7 FAD + 9 H2O + 9 NAD+ → 10 acetyl-CoA + 7 FADH2 + 9 H+ + 9 NADH  (mitochondria)
   Genes: ACAA1 or HSD17B10 or ACADVL or HADHA or ACADM or ECHS1 or HADHB or HADH or ACAA2 or ACAD9

49. Enoyl Coenzyme A Hydratase (HMR_3424), EC 4.2.1.17, 1.1.1.35, 1.1.1.211, 1.3.8.7, 1.3.8.8, 1.3.8.9, 2.3.1.16
   (13Z,16Z)-docosadienoyl-CoA + 10 CoA + 8 FAD + 10 H2O + 10 NAD+ → 11 acetyl-CoA + 8 FADH2 + 10 H+ + 10 NADH  (mitochondria)
   Genes: ACAA1 or HSD17B10 or ACADVL or HADHA or ACADM or ECHS1 or HADHB or HADH or ACAA2 or ACAD9

50. Enoyl Coenzyme A Hydratase (HMR_3425), EC 4.2.1.17, 1.1.1.35, 1.1.1.211, 1.3.8.7, 1.3.8.8, 1.3.8.9, 2.3.1.16
   10,13,16-docosatrienoyl-CoA + 10 CoA + 7 FAD + 10 H2O + 10 NAD+ → 11 acetyl-CoA + 7 FADH2 + 10 H+ + 10 NADH  (mitochondria)
   Genes: ACAA1 or HSD17B10 or ACADVL or HADHA or ACADM or ECHS1 or HADHB or HADH or ACAA2 or ACAD9

51. Enoyl Coenzyme A Hydratase (HMR_3426), EC 4.2.1.17, 1.1.1.35, 1.1.1.211, 1.3.8.7, 1.3.8.8, 1.3.8.9, 2.3.1.16
   8 CoA + 5 FAD + 8 H2O + linolenoyl-CoA + 8 NAD+ → 9 acetyl-CoA + 5 FADH2 + 8 H+ + 8 NADH  (mitochondria)
   Genes: ACAA1 or HSD17B10 or ACADVL or HADHA or ACADM or ECHS1 or HADHB or HADH or ACAA2 or ACAD9

52. Enoyl Coenzyme A Hydratase (HMR_9719), EC 4.2.1.17, 1.1.1.35, 1.1.1.211, 1.3.8.7, 1.3.8.8, 1.3.8.9, 2.3.1.16
   (6Z,9Z,12Z,15Z)-octadecatetraenoyl-CoA + 8 CoA + 4 FAD + 8 H2O + 8 NAD+ → 9 acetyl-CoA + 4 FADH2 + 8 H+ + 8 NADH  (mitochondria)
   Genes: ACAA1 or HSD17B10 or ACADVL or HADHA or ACADM or ECHS1 or HADHB or HADH or ACAA2 or ACAD9

53. Enoyl Coenzyme A Hydratase (HMR_3427), EC 4.2.1.17, 1.1.1.35, 1.1.1.211, 1.3.8.7, 1.3.8.8, 1.3.8.9, 2.3.1.16
   (8Z,11Z,14Z,17Z)-eicosatetraenoyl-CoA + 9 CoA + 5 FAD + 9 H2O + 9 NAD+ → 10 acetyl-CoA + 5 FADH2 + 9 H+ + 9 NADH  (mitochondria)
   Genes: ACAA1 or HSD17B10 or ACADVL or HADHA or ACADM or ECHS1 or HADHB or HADH or ACAA2 or ACAD9

54. Enoyl Coenzyme A Hydratase (HMR_3428), EC 4.2.1.17, 1.1.1.35, 1.1.1.211, 1.3.8.7, 1.3.8.8, 1.3.8.9, 2.3.1.16
   (5Z,8Z,11Z,14Z,17Z)-eicosapentaenoyl-CoA + 9 CoA + 4 FAD + 9 H2O + 9 NAD+ → 10 acetyl-CoA + 4 FADH2 + 9 H+ + 9 NADH  (mitochondria)
   Genes: ACAA1 or HSD17B10 or ACADVL or HADHA or ACADM or ECHS1 or HADHB or HADH or ACAA2 or ACAD9

55. Enoyl Coenzyme A Hydratase (HMR_3429), EC 4.2.1.17, 1.1.1.35, 1.1.1.211, 1.3.8.7, 1.3.8.8, 1.3.8.9, 2.3.1.16
   (7Z,10Z,13Z,16Z,19Z)-docosapentaenoyl-CoA + 10 CoA + 5 FAD + 10 H2O + 10 NAD+ → 11 acetyl-CoA + 5 FADH2 + 10 H+ + 10 NADH  (mitochondria)
   Genes: ACAA1 or HSD17B10 or ACADVL or HADHA or ACADM or ECHS1 or HADHB or HADH or ACAA2 or ACAD9

56. HMR_3430, EC 4.2.1.17, 1.1.1.35, 1.1.1.211, 1.3.8.7, 1.3.8.8, 1.3.8.9, 2.3.1.16
   (4Z,7Z,10Z,13Z,16Z,19Z)-docosahexaenoyl-CoA + 10 CoA + 4 FAD + 10 H2O + 10 NAD+ → 11 acetyl-CoA + 4 FADH2 + 10 H+ + 10 NADH  (mitochondria)
   Genes: ACAA1 or HSD17B10 or ACADVL or HADHA or ACADM or ECHS1 or HADHB or HADH or ACAA2 or ACAD9

57. Enoyl Coenzyme A Hydratase (HMR_3431), EC 4.2.1.17, 1.1.1.35, 1.1.1.211, 1.3.8.7, 1.3.8.8, 1.3.8.9, 2.3.1.16
   (11Z,14Z,17Z)-eicosatrienoyl-CoA + 9 CoA + 6 FAD + 9 H2O + 9 NAD+ → 10 acetyl-CoA + 6 FADH2 + 9 H+ + 9 NADH  (mitochondria)
   Genes: ACAA1 or HSD17B10 or ACADVL or HADHA or ACADM or ECHS1 or HADHB or HADH or ACAA2 or ACAD9

58. Enoyl Coenzyme A Hydratase (HMR_3432), EC 4.2.1.17, 1.1.1.35, 1.1.1.211, 1.3.8.7, 1.3.8.8, 1.3.8.9, 2.3.1.16
   13,16,19-docosatrienoyl-CoA + 10 CoA + 7 FAD + 10 H2O + 10 NAD+ → 11 acetyl-CoA + 7 FADH2 + 10 H+ + 10 NADH  (mitochondria)
   Genes: ACAA1 or HSD17B10 or ACADVL or HADHA or ACADM or ECHS1 or HADHB or HADH or ACAA2 or ACAD9

59. Enoyl Coenzyme A Hydratase (HMR_3433), EC 4.2.1.17, 1.1.1.35, 1.1.1.211, 1.3.8.7, 1.3.8.8, 1.3.8.9, 2.3.1.16
   10,13,16,19-docosatetraenoyl-CoA + 10 CoA + 6 FAD + 10 H2O + 10 NAD+ → 11 acetyl-CoA + 6 FADH2 + 10 H+ + 10 NADH  (mitochondria)
   Genes: ACAA1 or HSD17B10 or ACADVL or HADHA or ACADM or ECHS1 or HADHB or HADH or ACAA2 or ACAD9

Genes: ACADVL, ACADM, ACAD9, HADHA, EHHADH, ECHS1, HSD17B10, HADH, HADHB, ACAA2, ACADSB, ACAA1